AGORA2 Clostridium perfringens str 13: Tyrosine metabolism
Organism: Clostridium perfringens str 13
6 reactions and 14 genes.

- S-Adenosyl-L-methionine + NADPH + L-tyrosine <=> 5-Deoxyadenosine + H+ + Iminoglycine + L-methionine + NADP+ + p-Cresol in the cytosol. 2-iminoacetate synthase, encoded by 195102.6.1671.peg or 195102.6.168.peg.
- 3,4-Dihydroxymandelaldehyde + H+ + NADH <=> 3,4-Dihydroxyphenylethyleneglycol + NAD+ in the cytosol. 3, 4-Dihydroxyphenylethyleneglycol:NAD+ Oxidoreductase (EC 1.1.1.1), encoded by CPE_RS13200 or WP_011010104.1 or WP_003474541.1 or CPE_RS02640 or WP_011009819.1.
- Maleylpyruvate <=> 3-Fumarylpyruvate in the cytosol. 3-Maleylpyruvate cis-trans-isomerase, encoded by I6G60_RS15130.
- ATP + H+ + Protein tyrosine <=> Protein Tyrosine Phosphate + ADP in the cytosol. ATP:[protein]-L-tyrosine O-phosphotransferase (receptor-type), encoded by WP_050738145.1 or WP_003453795.1 or WP_011010592.1.
- S-Adenosyl-L-methionine + Tyramine => N-methyltyraminium + S-Adenosyl-L-homocysteine + H+ in the cytosol. Catechol O-Methyltransferase (EC 2.1.1.6), encoded by CPE_RS06435.
- 2-Oxoglutarate + L-tyrosine <=> 3-(4-hydroxyphenyl)pyruvate + L-glutamate in the cytosol. Tyrosine Transaminase (EC 2.6.1.1, 2.6.1.5, 2.6.1.57, 2.6.1.9), encoded by 195102.6.1741_21.peg or 195102.6.773_21.peg.

Genes: 195102.6.1671.peg, 195102.6.168.peg, CPE_RS13200, WP_011010104.1, WP_003474541.1, CPE_RS02640, WP_011009819.1, I6G60_RS15130, WP_050738145.1, WP_003453795.1, WP_011010592.1, CPE_RS06435, 195102.6.1741_21.peg, 195102.6.773_21.peg